Path2Models BMID000000142719: Retinol metabolism
Organism: Pleurocapsa sp. PCC 7327
2 reactions and 1 gene.
The model assigns no subsystems; reactions are grouped by the KEGG pathway of their KEGG reaction, so a group may be only a fragment of its pathway. Arrows are two-way because the pipeline did not curate directions.

reaction | equation | compartment | EC | gene rule | PMID
retinol:NAD+ oxidoreductase | H(+) + NADH(2-) + retinal <=> all-trans-retinol + NAD(+) | intracellular | 1.1.1.1, 1.1.1.105 | Ple7327_4402 | -
retinol: NADP+ oxidoreductase | H(+) + retinal + NADPH <=> all-trans-retinol + NADP(+) | intracellular | 1.1.1.-, 1.1.1.105, 1.1.1.300 | Ple7327_4402 | -